Zeatin biosynthesis in Ralstonia pickettii (strain 12J)
Subsystem of Path2Models BMID000000141919, a genome-scale metabolic model of Ralstonia pickettii (strain 12J). It holds 1 reaction and 1 gene.
The model assigns no subsystems; reactions are grouped by the KEGG pathway of their KEGG reaction, so a group may be only a fragment of its pathway. Arrows are two-way because the pipeline did not curate directions.

- Dimethylallyl diphosphate + polynucleotide <-> diphosphate(3-) + tRNA containing 6-isopentenyladenosine in the intracellular. delta2-isopentenyl-diphosphate:tRNA isopentenyltransferase (EC 2.5.1.75, 2.5.1.8), encoded by Rpic_2837.